SRR9275024.asm1 (Gibbons-Lab/2021_microbiome_course_data): Carbohydrate Metabolism
Organism: an organism or community that the file does not name
3 reactions and 1 gene.
The model file names no subsystems; reactions are grouped by the subsystem or pathway that their identifiers have in BiGG, VMH, KEGG or MetaCyc, so a group may be only a fragment of its pathway.

1. Alpha-D-Glucose 1-epimerase (GLCE)
   D-Glucose <-> Beta-D-Glucose  (cytosol)

2. ATP D-glucose 6-phosphotransferase (GLCBPP)
   ATP + Beta-D-Glucose -> ADP + Beta D glucose 6 phosphate + H+  (cytosol)
   Genes: k141_14_43

3. Hexokinase (D-glucose:ATP) (HEX1_1)
   ATP + D-Glucose -> ADP + D-Glucose 6-phosphate + H+  (cytosol)
   Genes: k141_14_43